Pentose and glucuronate interconversions in an organism or community that the file does not name
Subsystem of StreptococcusAgalactiae.mdl (vicru93/Community-scale-metabolic-modelling-in-AD), a genome-scale metabolic model of an organism or community that the file does not name. It holds 12 reactions and 18 genes.
The model file names no subsystems; reactions are grouped by the subsystem or pathway that their identifiers have in BiGG, VMH, KEGG or MetaCyc, so a group may be only a fragment of its pathway.

1. ATP:D-xylulose 5-phosphotransferase (rxn01199_c0), EC 2.7.1.17
   ATP + D-Lyxulose → ADP + H+ + D-Xylulose5-phosphate  (cytosol)
   Genes: REF_Streptococcus_agalactiae_RAST.CDS.1738 and REF_Streptococcus_agalactiae_RAST.CDS.1738_mRNA
   Rhea 10965, 10967; KEGG R01639; MetaNetX MNXR105255

2. L-ribulose-5-phosphate 4-epimerase (rxn04082_c0), EC 5.1.3.4
   L-ribulose-5-phosphate ⇌ D-Xylulose5-phosphate  (cytosol)
   Genes: REF_Streptococcus_agalactiae_RAST.CDS.1745 and REF_Streptococcus_agalactiae_RAST.CDS.1745_mRNA
   Rhea 22371; KEGG R05850; MetaNetX MNXR103434

3. UTP:alpha-D-glucose-1-phosphate uridylyltransferase (rxn00213_c0), EC 2.7.7.9
   UTP + Glucose-1-phosphate → PPi + UDP-glucose  (cytosol)
   Genes: REF_Streptococcus_agalactiae_RAST.CDS.396_mRNA and REF_Streptococcus_agalactiae_RAST.CDS.396
   Rhea 19892; KEGG R00289; MetaNetX MNXR100022, MNXR140068

4. 3-dehydro-L-gulonate-6-phosphate carboxy-lyase (rxn04928_c0), EC 4.1.1.85
   H+ + 3-keto-L-gulonate-6-phosphate → CO2 + L-Xylulose 5-phosphate  (cytosol)
   Genes: REF_Streptococcus_agalactiae_RAST.CDS.1747
   Rhea 14354, 14356; KEGG R07125; MetaNetX MNXR100935

5. L-ribulose-5-phosphate 3-epimerase (rxn02321_c0), EC 5.1.3.1, 5.1.3.22, 5.-.-.-
   L-ribulose-5-phosphate ⇌ L-Xylulose 5-phosphate  (cytosol)
   Genes: REF_Streptococcus_agalactiae_RAST.CDS.1746_mRNA and REF_Streptococcus_agalactiae_RAST.CDS.1746
   Rhea 18499, 18500; KEGG R03244; MetaNetX MNXR105224

6. D-Galacturonate aldose-ketose-isomerase (rxn01457_c0), EC 5.3.1.12
   D-Galacturonate ⇌ D-Tagaturonate  (cytosol)
   Genes: REF_Streptococcus_agalactiae_RAST.CDS.639_mRNA and REF_Streptococcus_agalactiae_RAST.CDS.639
   Rhea 27705; KEGG R01983; MetaNetX MNXR100469, MNXR115902

7. D-Galacturonate aldose-ketose-isomerase (rxn15293_c0), EC 5.3.1.12
   galacturonate ⇌ D-Tagaturonate  (cytosol)
   Genes: REF_Streptococcus_agalactiae_RAST.CDS.639_mRNA and REF_Streptococcus_agalactiae_RAST.CDS.639
   KEGG R01983

8. D-Mannonate:NAD+ 5-oxidoreductase (rxn01775_c0), EC 1.1.1.57
   NAD + D-Mannonate ⇌ NADH + H+ + D-Fructuronate  (cytosol)
   Genes: REF_Streptococcus_agalactiae_RAST.CDS.641_mRNA and REF_Streptococcus_agalactiae_RAST.CDS.641
   KEGG R02454; MetaNetX MNXR101389

9. D-glucuronate aldose-ketose-isomerase (rxn01080_c0), EC 5.3.1.12
   Glucuronate ⇌ D-Fructuronate  (cytosol)
   Genes: REF_Streptococcus_agalactiae_RAST.CDS.639_mRNA and REF_Streptococcus_agalactiae_RAST.CDS.639
   KEGG R01482; MetaNetX MNXR100468, MNXR115923

10. L-Arabitol:NADP+ 1-oxidoreductase (rxn01291_c0), EC 1.1.1.21
   NADP + L-Lyxitol ⇌ NADPH + H+ + L-Arabinose  (cytosol)
   Genes: REF_Streptococcus_agalactiae_RAST.CDS.1418_mRNA and REF_Streptococcus_agalactiae_RAST.CDS.1418
   Rhea 25232, 25228; KEGG R01759; MetaNetX MNXR107158, MNXR140856

11. D-mannonate hydro-lyase (rxn03885_c0), EC 4.2.1.8
   D-Mannonate → H2O + 2-keto-3-deoxygluconate  (cytosol)
   Genes: REF_Streptococcus_agalactiae_RAST.CDS.640_mRNA and REF_Streptococcus_agalactiae_RAST.CDS.640
   Rhea 20100, 20098; KEGG R05606; MetaNetX MNXR138624

12. 2-Dehydro-3-deoxy-D-gluconate:NAD+ 5-oxidoreductase (rxn01124_c0), EC 1.1.1.127, 1.1.1.125
   NAD + 2-keto-3-deoxygluconate ⇌ NADH + H+ + 2,5-Diketo-3-deoxy-D-gluconate  (cytosol)
   Genes: REF_Streptococcus_agalactiae_RAST.CDS.1785
   Rhea 24235; KEGG R01542; MetaNetX MNXR139051

Genes: REF_Streptococcus_agalactiae_RAST.CDS.1738, REF_Streptococcus_agalactiae_RAST.CDS.1738_mRNA, REF_Streptococcus_agalactiae_RAST.CDS.1745, REF_Streptococcus_agalactiae_RAST.CDS.1745_mRNA, REF_Streptococcus_agalactiae_RAST.CDS.396_mRNA, REF_Streptococcus_agalactiae_RAST.CDS.396, REF_Streptococcus_agalactiae_RAST.CDS.1747, REF_Streptococcus_agalactiae_RAST.CDS.1785, REF_Streptococcus_agalactiae_RAST.CDS.639_mRNA, REF_Streptococcus_agalactiae_RAST.CDS.639, REF_Streptococcus_agalactiae_RAST.CDS.1746_mRNA, REF_Streptococcus_agalactiae_RAST.CDS.1746, REF_Streptococcus_agalactiae_RAST.CDS.641_mRNA, REF_Streptococcus_agalactiae_RAST.CDS.641, REF_Streptococcus_agalactiae_RAST.CDS.1418_mRNA, REF_Streptococcus_agalactiae_RAST.CDS.1418, REF_Streptococcus_agalactiae_RAST.CDS.640_mRNA, REF_Streptococcus_agalactiae_RAST.CDS.640